# Microbial metabolism in diverse environments - Corynebacterium deserti (part 1 of 2)
KEGG pathway cdx01120
Organism: Corynebacterium deserti (Prokaryotes > Bacteria > Actinomycetota > Corynebacterium)
The steps and any description are KEGG's general ones. This genome's genes are matched to them by orthology.
Class: Pathway map

## Pentose phosphate pathway (Pentose phosphate cycle) (module M00004, complete in this genome)
(1) beta-D-Glucose 6-phosphate <=> D-Glucono-1,5-lactone 6-phosphate. beta-D-Glucose 6-phosphate + NADP+ <=> D-Glucono-1,5-lactone 6-phosphate + NADPH + H+ (R02736, EC 1.1.1.363, 1.1.1.49). Catalysed by glucose-6-phosphate 1-dehydrogenase: zwf (CDES_07880). Alternatively: beta-D-Glucose 6-phosphate + NAD+ <=> D-Glucono-1,5-lactone 6-phosphate + NADH + H+ (R10907, EC 1.1.1.363). Catalysed by glucose-6-phosphate 1-dehydrogenase: zwf.
(2) D-Glucono-1,5-lactone 6-phosphate <=> 6-Phospho-D-gluconate. D-Glucono-1,5-lactone 6-phosphate + H2O <=> 6-Phospho-D-gluconate (R02035, EC 3.1.1.31). Catalysed by 6-phosphogluconolactonase: CDES_07890; 6-phosphogluconolactonase: CDES_13925.
(3) 6-Phospho-D-gluconate <=> D-Ribulose 5-phosphate. 6-Phospho-D-gluconate + NADP+ <=> D-Ribulose 5-phosphate + CO2 + NADPH + H+ (R01528, EC 1.1.1.44). Catalysed by 6-phosphogluconate dehydrogenase: CDES_07030. Alternatively: 6-Phospho-D-gluconate + NAD+ <=> D-Ribulose 5-phosphate + CO2 + NADH + H+ (R10221, EC 1.1.1.343). Catalysed by 6-phosphogluconate dehydrogenase: CDES_07030.
(4) D-Ribulose 5-phosphate <=> D-Xylulose 5-phosphate (R01529, EC 5.1.3.1). Catalysed by ribulose-phosphate 3-epimerase: rpe (CDES_07980).
(5) From the product of step 3: D-Ribulose 5-phosphate <=> D-Ribose 5-phosphate. D-Ribose 5-phosphate <=> D-Ribulose 5-phosphate (R01056, EC 5.3.1.6). Catalysed by ribose 5-phosphate isomerase B: rpiB (CDES_11010).
(6) D-Ribose 5-phosphate + D-Xylulose 5-phosphate <=> Sedoheptulose 7-phosphate + D-Glyceraldehyde 3-phosphate. Sedoheptulose 7-phosphate + D-Glyceraldehyde 3-phosphate <=> D-Ribose 5-phosphate + D-Xylulose 5-phosphate (R01641, EC 2.2.1.1). Catalysed by transketolase: tkt (CDES_07870), CDES_13535, CDES_13540.
(7) Sedoheptulose 7-phosphate + D-Glyceraldehyde 3-phosphate <=> D-Erythrose 4-phosphate + D-Fructose 6-phosphate (R08575, EC 2.2.1.2). Catalysed by transaldolase: tal (CDES_07875).
(8) D-Erythrose 4-phosphate + D-Xylulose 5-phosphate <=> D-Fructose 6-phosphate + D-Glyceraldehyde 3-phosphate. D-Fructose 6-phosphate + D-Glyceraldehyde 3-phosphate <=> D-Erythrose 4-phosphate + D-Xylulose 5-phosphate (R01067, EC 2.2.1.1). Catalysed by transketolase: tkt, CDES_13535, CDES_13540.
(9) D-Fructose 6-phosphate <=> alpha-D-Glucose 6-phosphate. alpha-D-Glucose 6-phosphate <=> D-Fructose 6-phosphate (R13199, EC 5.3.1.9). Catalysed by glucose-6-phosphate isomerase: pgi (CDES_04290).
(10) alpha-D-Glucose 6-phosphate <=> beta-D-Glucose 6-phosphate (R02739, EC 5.1.3.15, 5.3.1.9). Catalysed by glucose-6-phosphate 1-epimerase: CDES_10580; glucose-6-phosphate isomerase: pgi.

## Benzoate degradation, benzoate => catechol / methylbenzoate => methylcatechol (module M00551, complete in this genome)
(1) Benzoate <=> (1R,6S)-1,6-Dihydroxycyclohexa-2,4-diene-1-carboxylate. Benzoate + NADH + H+ + Oxygen <=> (1R,6S)-1,6-Dihydroxycyclohexa-2,4-diene-1-carboxylate + NAD+ (R05621, EC 1.14.12.10). Catalysed by benzoate/toluate 1,2-dioxygenase subunit alpha: benA (CDES_10930); benzoate/toluate 1,2-dioxygenase subunit beta: CDES_10935; benzoate/toluate 1,2-dioxygenase reductase component: CDES_10940.
(2) (1R,6S)-1,6-Dihydroxycyclohexa-2,4-diene-1-carboxylate <=> Catechol. (1R,6S)-1,6-Dihydroxycyclohexa-2,4-diene-1-carboxylate + NAD+ <=> Catechol + NADH + CO2 + H+ (R00813, EC 1.3.1.25). Catalysed by dihydroxycyclohexadiene carboxylate dehydrogenase: benD (CDES_10945).
(3) New starting compound: Toluate <=> cis-1,2-Dihydroxy-4-methylcyclohexa-3,5-diene-1-carboxylate. Toluate + Oxygen + NADH + H+ <=> cis-1,2-Dihydroxy-4-methylcyclohexa-3,5-diene-1-carboxylate + NAD+ (R05290, EC 1.14.12.-). Catalysed by benzoate/toluate 1,2-dioxygenase subunit alpha: benA; benzoate/toluate 1,2-dioxygenase subunit beta: CDES_10935; benzoate/toluate 1,2-dioxygenase reductase component: CDES_10940.
(4) cis-1,2-Dihydroxy-4-methylcyclohexa-3,5-diene-1-carboxylate <=> 4-Methylcatechol. cis-1,2-Dihydroxy-4-methylcyclohexa-3,5-diene-1-carboxylate + NAD+ <=> 4-Methylcatechol + CO2 + NADH + H+ (R05292, EC 1.3.1.67). Catalysed by dihydroxycyclohexadiene carboxylate dehydrogenase: benD.
(5) New starting compound: o-Toluate <=> 1,2-Dihydroxy-6-methylcyclohexa-3,5-dienecarboxylate. o-Toluate + Oxygen + NADH + H+ <=> 1,2-Dihydroxy-6-methylcyclohexa-3,5-dienecarboxylate + NAD+ (R05428, EC 1.14.12.-). Catalysed by benzoate/toluate 1,2-dioxygenase subunit alpha: benA; benzoate/toluate 1,2-dioxygenase subunit beta: CDES_10935; benzoate/toluate 1,2-dioxygenase reductase component: CDES_10940.
(6) 1,2-Dihydroxy-6-methylcyclohexa-3,5-dienecarboxylate <=> 2,3-Dihydroxytoluene. 1,2-Dihydroxy-6-methylcyclohexa-3,5-dienecarboxylate + NAD+ <=> 2,3-Dihydroxytoluene + NADH + CO2 + H+ (R05314, EC 1.3.1.68). Catalysed by dihydroxycyclohexadiene carboxylate dehydrogenase: benD.
(7) New starting compound: m-Methylbenzoate <=> 1,6-Dihydroxy-5-methylcyclohexa-2,4-dienecarboxylate. m-Methylbenzoate + NADH + Oxygen + H+ <=> 1,6-Dihydroxy-5-methylcyclohexa-2,4-dienecarboxylate + NAD+ (R05665, EC 1.14.12.-). Catalysed by benzoate/toluate 1,2-dioxygenase subunit alpha: benA; benzoate/toluate 1,2-dioxygenase subunit beta: CDES_10935; benzoate/toluate 1,2-dioxygenase reductase component: CDES_10940.
(8) 1,6-Dihydroxy-5-methylcyclohexa-2,4-dienecarboxylate <=> 2,3-Dihydroxytoluene. 1,6-Dihydroxy-5-methylcyclohexa-2,4-dienecarboxylate + NAD+ <=> 2,3-Dihydroxytoluene + CO2 + NADH + H+ (R05309, EC 1.3.1.-). Catalysed by dihydroxycyclohexadiene carboxylate dehydrogenase: benD.

## Methylcitrate cycle (module M00982, complete in this genome)
(1) Oxaloacetate + Propanoyl-CoA <=> 2-Methylcitrate. 2-Methylcitrate + CoA <=> Propanoyl-CoA + Oxaloacetate + H2O (R00931, EC 2.3.3.5). Catalysed by 2-methylcitrate synthase: prpC1 (CDES_03535).
(2) 2-Methylcitrate <=> 2-Methyl-trans-aconitate. Reaction R11263. No gene is listed for this step.
(3) 2-Methyl-trans-aconitate <=> (Z)-But-2-ene-1,2,3-tricarboxylate. Reaction R11264. No gene is listed for this step.
  Alternative to steps 2-3: 2-Methylcitrate <=> (Z)-But-2-ene-1,2,3-tricarboxylate. 2-Methylcitrate <=> (Z)-But-2-ene-1,2,3-tricarboxylate + H2O (R04424, EC 4.2.1.79). Catalysed by 2-methylcitrate dehydratase: prpD1 (CDES_03525).
(4) (Z)-But-2-ene-1,2,3-tricarboxylate <=> (2S,3R)-3-Hydroxybutane-1,2,3-tricarboxylate. (2S,3R)-3-Hydroxybutane-1,2,3-tricarboxylate <=> (Z)-But-2-ene-1,2,3-tricarboxylate + H2O (R04425, EC 4.2.1.99). Catalysed by aconitate hydratase A / 2-methylisocitrate dehydratase: acn (CDES_07405).
(5) (2S,3R)-3-Hydroxybutane-1,2,3-tricarboxylate <=> Succinate. (2S,3R)-3-Hydroxybutane-1,2,3-tricarboxylate <=> Pyruvate + Succinate (R00409, EC 4.1.3.30). Catalysed by isocitrate/methylisocitrate lyase: aceA (CDES_10590); methylisocitrate lyase: prpB1 (CDES_03530).
(6) Succinate <=> Fumarate. Quinone + Succinate <=> Hydroquinone + Fumarate (R02164, EC 1.3.5.1). Catalysed by succinate dehydrogenase flavoprotein subunit: sdhA (CDES_02070); succinate dehydrogenase iron-sulfur subunit: CDES_02075; succinate dehydrogenase cytochrome b subunit: CDES_02065.
(7) Fumarate <=> (S)-Malate. (S)-Malate <=> Fumarate + H2O (R01082, EC 4.2.1.2). Catalysed by fumarate hydratase, class II: fumC (CDES_04915).
(8) (S)-Malate <=> Oxaloacetate. (S)-Malate + NAD+ <=> Oxaloacetate + NADH + H+ (R00342, EC 1.1.1.37). Catalysed by malate dehydrogenase: mdh (CDES_10830). Alternatively: (S)-Malate + Quinone <=> Oxaloacetate + Hydroquinone (R00361, EC 1.1.5.4). Catalysed by malate dehydrogenase (quinone): mqo (CDES_08975).

## Formaldehyde assimilation, ribulose monophosphate pathway (module M00345, complete in this genome)
(1) D-Ribulose 5-phosphate + Formaldehyde <=> D-arabino-Hex-3-ulose 6-phosphate (R05338, EC 4.1.2.43). Catalysed by 3-hexulose-6-phosphate synthase: rmpA (CDES_00570).
(2) D-arabino-Hex-3-ulose 6-phosphate <=> D-Fructose 6-phosphate (R05339, EC 5.3.1.27). Catalysed by 6-phospho-3-hexuloisomerase: CDES_00565.
(3) D-Fructose 6-phosphate <=> D-Fructose 1,6-bisphosphate. ATP + D-Fructose 6-phosphate <=> ADP + D-Fructose 1,6-bisphosphate (R00756, EC 2.7.1.11). Catalysed by ATP-dependent phosphofructokinase / diphosphate-dependent phosphofructokinase: pfkA (CDES_06060).
(4) D-Fructose 1,6-bisphosphate <=> D-Glyceraldehyde 3-phosphate. D-Fructose 1,6-bisphosphate <=> Glycerone phosphate + D-Glyceraldehyde 3-phosphate (R01068, EC 4.1.2.13). Catalysed by fructose-bisphosphate aldolase, class II: fba (CDES_12445).

## Catechol ortho-cleavage, catechol => 3-oxoadipate (module M00568, complete in this genome)
(1) Catechol <=> cis,cis-Muconate. Catechol + Oxygen <=> cis,cis-Muconate (R00817, EC 1.13.11.1). Catalysed by catechol 1,2-dioxygenase: catA (CDES_10925).
(2) cis,cis-Muconate <=> (S)-5-Oxo-2,5-dihydrofuran-2-acetate (R06989, EC 5.5.1.1). Catalysed by muconate cycloisomerase: catB (CDES_10920).
(3) (S)-5-Oxo-2,5-dihydrofuran-2-acetate <=> 2-Oxo-2,3-dihydrofuran-5-acetate (R06990, EC 5.3.3.4). Catalysed by muconolactone D-isomerase: CDES_10915.
(4) 2-Oxo-2,3-dihydrofuran-5-acetate <=> 3-Oxoadipate. 2-Oxo-2,3-dihydrofuran-5-acetate + H2O <=> 3-Oxoadipate (R02991, EC 3.1.1.24). Catalysed by 3-oxoadipate enol-lactonase: CDES_10885.

## Phosphate acetyltransferase-acetate kinase pathway, acetyl-CoA => acetate (module M00579, complete in this genome)
(1) Acetyl-CoA <=> Acetyl phosphate. Acetyl-CoA + Orthophosphate <=> CoA + Acetyl phosphate (R00230, EC 2.3.1.8). Catalysed by phosphate acetyltransferase: pta (CDES_12395).
(2) Acetyl phosphate <=> Acetate. ATP + Acetate <=> ADP + Acetyl phosphate (R00315, EC 2.7.2.1). Catalysed by acetate kinase: ackA (CDES_12390).

## Reductive pentose phosphate cycle (Calvin cycle) (module M00165, partly present)
(1) CO2 + D-Ribulose 1,5-bisphosphate <=> 3-Phospho-D-glycerate. Reaction R00024. No gene is listed for this step.
(2) 3-Phospho-D-glycerate <=> 3-Phospho-D-glyceroyl phosphate. ATP + 3-Phospho-D-glycerate <=> ADP + 3-Phospho-D-glyceroyl phosphate (R01512, EC 2.7.2.3). Catalysed by phosphoglycerate kinase: pgk (CDES_07925).
(3) 3-Phospho-D-glyceroyl phosphate <=> D-Glyceraldehyde 3-phosphate. D-Glyceraldehyde 3-phosphate + Orthophosphate + NAD+ <=> 3-Phospho-D-glyceroyl phosphate + NADH + H+ (R01061, EC 1.2.1.12). Catalysed by glyceraldehyde 3-phosphate dehydrogenase (phosphorylating): CDES_04635, gap (CDES_07930).
(4) D-Glyceraldehyde 3-phosphate <=> Glycerone phosphate (R01015, EC 5.3.1.1). Catalysed by triosephosphate isomerase (TIM): tpiA (CDES_07920).
(5) D-Glyceraldehyde 3-phosphate + Glycerone phosphate <=> D-Fructose 1,6-bisphosphate. Reaction R01068 (fba), as in step 4 of module M00345.
(6) D-Fructose 1,6-bisphosphate <=> D-Fructose 6-phosphate. D-Fructose 1,6-bisphosphate + H2O <=> D-Fructose 6-phosphate + Orthophosphate (R00762, EC 3.1.3.11). Catalysed by fructose-1,6-bisphosphatase II: glpX (CDES_04925).
(7) D-Fructose 6-phosphate + D-Glyceraldehyde 3-phosphate <=> D-Erythrose 4-phosphate + D-Xylulose 5-phosphate. Reaction R01067 (tkt, CDES_13535, CDES_13540), as in step 8 of module M00004.
(8) D-Erythrose 4-phosphate + Glycerone phosphate <=> Sedoheptulose 1,7-bisphosphate. Sedoheptulose 1,7-bisphosphate <=> Glycerone phosphate + D-Erythrose 4-phosphate (R01829, EC 4.1.2.13). Catalysed by fructose-bisphosphate aldolase, class II: fba.
(9) From the product of step 7: D-Erythrose 4-phosphate + D-Fructose 6-phosphate <=> Sedoheptulose 7-phosphate + D-Glyceraldehyde 3-phosphate. Reaction R08575 (tal), as in step 7 of module M00004.
(10) From the product of step 8: Sedoheptulose 1,7-bisphosphate <=> Sedoheptulose 7-phosphate. Reaction R01845. No gene is listed for this step.
(11) Sedoheptulose 7-phosphate + D-Glyceraldehyde 3-phosphate <=> D-Ribose 5-phosphate + D-Xylulose 5-phosphate. Reaction R01641 (tkt, CDES_13535, CDES_13540), as in step 6 of module M00004.
(12) D-Ribose 5-phosphate <=> D-Ribulose 5-phosphate. Reaction R01056 (rpiB), as in step 5 of module M00004.
(13) From the product of step 11: D-Xylulose 5-phosphate <=> D-Ribulose 5-phosphate. Reaction R01529 (rpe), as in step 4 of module M00004.
(14) D-Ribulose 5-phosphate <=> D-Ribulose 1,5-bisphosphate. Reaction R01523. No gene is listed for this step.

## Reductive citrate cycle (Arnon-Buchanan cycle) (module M00173, partly present)
(1) Acetyl-CoA <=> Pyruvate. Reaction R01196 or R10866. No gene is listed for this step.
(2) Pyruvate <=> Phosphoenolpyruvate. Reaction R00199 or R00206. No gene is listed for this step.
(3) Phosphoenolpyruvate <=> Oxaloacetate. Orthophosphate + Oxaloacetate <=> H2O + Phosphoenolpyruvate + CO2 (R00345, EC 4.1.1.31). Catalysed by phosphoenolpyruvate carboxylase: ppc (CDES_07915).
  Alternative to steps 2-3: Pyruvate <=> Oxaloacetate. ATP + Pyruvate + HCO3- <=> ADP + Orthophosphate + Oxaloacetate (R00344, EC 6.4.1.1). Catalysed by pyruvate carboxylase: pyc (CDES_03520).
(4) Oxaloacetate <=> (S)-Malate. Reaction R00342 (mdh), as in step 8 of module M00982.
(5) (S)-Malate <=> Fumarate. Reaction R01082 (fumC), as in step 7 of module M00982.
(6) Fumarate <=> Succinate. Reaction R02164 (sdhA, CDES_02075, CDES_02065), as in step 6 of module M00982.
(7) Succinate <=> Succinyl-CoA. ATP + Succinate + CoA <=> ADP + Orthophosphate + Succinyl-CoA (R00405, EC 6.2.1.5). Catalysed by succinyl-CoA synthetase alpha subunit: sucD (CDES_11615); succinyl-CoA synthetase beta subunit: sucC (CDES_11620).
(8) Succinyl-CoA <=> 2-Oxoglutarate. Reaction R01197. No gene is listed for this step.
(9) 2-Oxoglutarate <=> Isocitrate. Isocitrate + NADP+ <=> 2-Oxoglutarate + CO2 + NADPH + H+ (R00267, EC 1.1.1.42). Catalysed by isocitrate dehydrogenase: icd (CDES_03395).
(10) Isocitrate <=> cis-Aconitate. Isocitrate <=> cis-Aconitate + H2O (R01900, EC 4.2.1.3). Catalysed by aconitate hydratase: acn.
(11) cis-Aconitate <=> Citrate. Citrate <=> cis-Aconitate + H2O (R01325, EC 4.2.1.3). Catalysed by aconitate hydratase: acn.
(12) Citrate <=> (3S)-Citryl-CoA. Reaction R01322. No gene is listed for this step.
(13) (3S)-Citryl-CoA <=> Oxaloacetate + Acetyl-CoA. Reaction R00354. No gene is listed for this step.

## Assimilatory sulfate reduction, sulfate => H2S (module M00176, partly present)
(1) Sulfate <=> Adenylyl sulfate. ATP + Sulfate <=> Diphosphate + Adenylyl sulfate (R00529, EC 2.7.7.4). Catalysed by sulfate adenylyltransferase subunit 1: cysNC (CDES_12600); sulfate adenylyltransferase subunit 2: mmcV (CDES_12605).
(2) Adenylyl sulfate <=> 3'-Phosphoadenylyl sulfate. Reaction R00509. No gene is listed for this step.
(3) 3'-Phosphoadenylyl sulfate <=> Sulfite. Thioredoxin + 3'-Phosphoadenylyl sulfate <=> Thioredoxin disulfide + Sulfite + Adenosine 3',5'-bisphosphate (R02021, EC 1.8.4.8). Catalysed by phosphoadenosine phosphosulfate reductase: cysH (CDES_12610).
(4) Sulfite <=> Hydrogen sulfide. Hydrogen sulfide + 6 Oxidized ferredoxin + 3 H2O <=> Sulfite + 6 Reduced ferredoxin + 6 H+ (R00859, EC 1.8.7.1). Catalysed by sulfite reductase (ferredoxin): sir2 (CDES_12615).

## Further reactions
  Acetyl-CoA <=> Malonyl-CoA. ATP + Acetyl-CoA + HCO3- <=> ADP + Orthophosphate + Malonyl-CoA (R00742, EC 6.4.1.2). Catalysed by acetyl-CoA/propionyl-CoA/long-chain acyl-CoA carboxylase, biotin carboxylase, biotin carboxyl carrier protein: bccA (CDES_03545).
  Propenoyl-CoA <=> Propanoyl-CoA. Propanoyl-CoA + NADP+ <=> Propenoyl-CoA + NADPH + H+ (R00919, EC 1.3.1.-). Catalysed by acrylyl-CoA reductase (NADPH): CDES_11480.
  Propanoyl-CoA <=> (S)-Methylmalonyl-CoA. ATP + Propanoyl-CoA + HCO3- <=> ADP + Orthophosphate + (S)-Methylmalonyl-CoA (R01859, EC 6.4.1.3). Catalysed by acetyl-CoA/propionyl-CoA/long-chain acyl-CoA carboxylase, biotin carboxylase, biotin carboxyl carrier protein: bccA; propionyl-CoA/long-chain acyl-CoA carboxylase carboxyl transferase subunit: CDES_03585, CDES_03590; acyl-CoA carboxylase epsilon subunit: CDES_03580.
  Acetoacetyl-CoA <=> Acetyl-CoA. 2 Acetyl-CoA <=> CoA + Acetoacetyl-CoA (R00238, EC 2.3.1.9). Catalysed by acetyl-CoA C-acetyltransferase: CDES_05705, CDES_10880, thlA (CDES_13950).
  Catechol <=> 2-Hydroxymuconate semialdehyde. Catechol + Oxygen <=> 2-Hydroxymuconate semialdehyde (R00816, EC 1.13.11.2). Catalysed by catechol 2,3-dioxygenase: CDES_09395.
  4-Methylcatechol <=> 2-Hydroxy-5-methyl-cis,cis-muconic semialdehyde. 4-Methylcatechol + Oxygen <=> 2-Hydroxy-5-methyl-cis,cis-muconic semialdehyde (R05295, EC 1.13.11.2). Catalysed by catechol 2,3-dioxygenase: CDES_09395.
  Oxaloacetate + Acetyl-CoA <=> Citrate. Citrate + CoA <=> Acetyl-CoA + H2O + Oxaloacetate (R00351, EC 2.3.3.1, 2.3.3.5). Catalysed by citrate synthase: gltA (CDES_04175); 2-methylcitrate synthase: prpC1.
  Isocitrate <=> Oxalosuccinate. Isocitrate + NADP+ <=> Oxalosuccinate + NADPH + H+ (R01899, EC 1.1.1.42). Catalysed by isocitrate dehydrogenase: icd.
  Oxalosuccinate <=> 2-Oxoglutarate. Oxalosuccinate <=> 2-Oxoglutarate + CO2 (R00268, EC 1.1.1.42). Catalysed by isocitrate dehydrogenase: icd.
  2-Oxoglutarate <=> L-Glutamate. L-Glutamate + NADP+ + H2O <=> 2-Oxoglutarate + Ammonia + NADPH + H+ (R00248, EC 1.4.1.13, 1.4.1.4). Catalysed by glutamate dehydrogenase (NADP+): gdh (CDES_09355); glutamate synthase (NADPH) large chain: gltB (CDES_01065); glutamate synthase (NADPH) small chain: gltD (CDES_01070).
  5-Aminopentanoate <=> 5-Oxopentanoate. 5-Aminopentanoate + 2-Oxoglutarate <=> 5-Oxopentanoate + L-Glutamate (R02274, EC 2.6.1.48). Catalysed by 4-aminobutyrate aminotransferase / (S)-3-amino-2-methylpropionate transaminase / 5-aminovalerate transaminase: gabT (CDES_02580).
  5-Oxopentanoate <=> Glutarate. 5-Oxopentanoate + NAD+ + H2O <=> Glutarate + NADH + H+ (R02401, EC 1.2.1.20). Catalysed by succinate-semialdehyde dehydrogenase / glutarate-semialdehyde dehydrogenase: gabD (CDES_02585), CDES_04295, gabD2 (CDES_12240).
  Glycine <=> L-Serine. 5,10-Methylenetetrahydrofolate + Glycine + H2O <=> Tetrahydrofolate + L-Serine (R00945, EC 2.1.2.1). Catalysed by glycine hydroxymethyltransferase: glyA (CDES_04855).
  D-Glycerate <=> 2-Phospho-D-glycerate. D-Glycerate + ATP <=> 2-Phospho-D-glycerate + ADP (R08572, EC 2.7.1.165). Catalysed by glycerate 2-kinase: CDES_00255, CDES_09360, CDES_13960.
  2-Phospho-D-glycerate <=> Phosphoenolpyruvate. 2-Phospho-D-glycerate <=> Phosphoenolpyruvate + H2O (R00658, EC 4.2.1.11). Catalysed by enolase 1/2/3: eno (CDES_04775).
  10-Formyltetrahydrofolate <=> 5,10-Methenyltetrahydrofolate. 5,10-Methenyltetrahydrofolate + H2O <=> 10-Formyltetrahydrofolate + H+ (R01655, EC 3.5.4.9). Catalysed by methylenetetrahydrofolate dehydrogenase (NADP+) / methenyltetrahydrofolate cyclohydrolase: folD (CDES_03325).
  5,10-Methenyltetrahydrofolate <=> 5,10-Methylenetetrahydrofolate. 5,10-Methylenetetrahydrofolate + NADP+ <=> 5,10-Methenyltetrahydrofolate + NADPH (R01220, EC 1.5.1.5). Catalysed by methylenetetrahydrofolate dehydrogenase (NADP+) / methenyltetrahydrofolate cyclohydrolase: folD.
  5,10-Methylenetetrahydrofolate <=> 5-Methyltetrahydrofolate. 5-Methyltetrahydrofolate + NAD+ <=> 5,10-Methylenetetrahydrofolate + NADH + H+ (R07168, EC 1.5.1.54). Catalysed by methylenetetrahydrofolate reductase (NADH): CDES_09845.
  (2R)-3-Sulfolactate <=> 3-Sulfopyruvate. (2R)-3-Sulfolactate + NAD+ <=> 3-Sulfopyruvate + NADH + H+ (R07136, EC 1.1.1.37). Catalysed by malate dehydrogenase: mdh.
  L-Aspartate <=> 4-Phospho-L-aspartate. ATP + L-Aspartate <=> ADP + 4-Phospho-L-aspartate (R00480, EC 2.7.2.4). Catalysed by aspartate kinase: lysC (CDES_01365).
  4-Phospho-L-aspartate <=> L-Aspartate 4-semialdehyde. L-Aspartate 4-semialdehyde + Orthophosphate + NADP+ <=> 4-Phospho-L-aspartate + NADPH + H+ (R02291, EC 1.2.1.11). Catalysed by aspartate-semialdehyde dehydrogenase: asd (CDES_01370).
  2-Dehydro-3-deoxy-6-phospho-D-gluconate <=> Pyruvate + D-Glyceraldehyde 3-phosphate. 2-Dehydro-3-deoxy-6-phospho-D-gluconate <=> D-Glyceraldehyde 3-phosphate + Pyruvate (R05605, EC 4.1.2.14). Catalysed by 2-dehydro-3-deoxyphosphogluconate aldolase / (4S)-4-hydroxy-2-oxoglutarate aldolase: CDES_00815.
  3-Oxopropanoate <=> Acetyl-CoA. 3-Oxopropanoate + CoA + NAD+ <=> Acetyl-CoA + CO2 + NADH + H+ (R00705, EC 1.2.1.18, 1.2.1.27). Catalysed by malonate-semialdehyde dehydrogenase (acetylating) / methylmalonate-semialdehyde dehydrogenase: iolA (CDES_00975), iolA2 (CDES_06410).
  3-Oxopropanoate <=> Acetyl-CoA. 3-Oxopropanoate + CoA + NADP+ <=> Acetyl-CoA + CO2 + NADPH + H+ (R00706, EC 1.2.1.18). Catalysed by malonate-semialdehyde dehydrogenase (acetylating) / methylmalonate-semialdehyde dehydrogenase: iolA, iolA2.
  Nitrite <=> Nitric oxide. Nitric oxide + H2O + Ferricytochrome c <=> Nitrite + Ferrocytochrome c + H+ (R00783, EC 1.7.2.1). Catalysed by nitrite reductase (NO-forming): CDES_13245.
  Nitrite <=> Nitric oxide. Nitric oxide + H2O + Oxidized azurin <=> Nitrite + Reduced azurin + H+ (R00785, EC 1.7.2.1). Catalysed by nitrite reductase (NO-forming): CDES_13245.
  Acetaldehyde <=> Acetate. Acetaldehyde + NADP+ + H2O <=> Acetate + NADPH + H+ (R00711, EC 1.2.1.-). Catalysed by aldehyde dehydrogenase: aldA (CDES_12545).
  Succinate <=> Succinyl-CoA. Succinyl-CoA + Acetate <=> Acetyl-CoA + Succinate (R10343, EC 2.8.3.18). Catalysed by succinyl-CoA:acetate CoA-transferase: cat1 (CDES_11675).
  (S)-Malate <=> Glyoxylate. (S)-Malate + CoA <=> Acetyl-CoA + H2O + Glyoxylate (R00472, EC 2.3.3.9). Catalysed by malate synthase: glcB (CDES_10585).
  Pyruvate <=> Phosphoenolpyruvate. ATP + Pyruvate <=> ADP + Phosphoenolpyruvate (R00200, EC 2.7.1.40). Catalysed by pyruvate kinase: pyk (CDES_09400), CDES_13165.
  Pyruvate <=> Acetyl-CoA. Pyruvate + CoA + NAD+ <=> Acetyl-CoA + CO2 + NADH + H+ (R00209, EC 1.2.1.104). Catalysed by pyruvate dehydrogenase E1 component: aceE (CDES_10175); dihydrolipoyl dehydrogenase: lpd (CDES_02040); pyruvate dehydrogenase E2 component (dihydrolipoyllysine-residue acetyltransferase): aceF (CDES_10005).
  Succinate semialdehyde <=> Succinate. Succinate semialdehyde + NAD+ + H2O <=> Succinate + NADH + H+ (R00713, EC 1.2.1.16). Catalysed by succinate-semialdehyde dehydrogenase / glutarate-semialdehyde dehydrogenase: gabD, CDES_04295, gabD2.
  Succinate semialdehyde <=> Succinate. Succinate semialdehyde + NADP+ + H2O <=> Succinate + NADPH + H+ (R00714, EC 1.2.1.16, 1.2.1.79). Catalysed by succinate-semialdehyde dehydrogenase / glutarate-semialdehyde dehydrogenase: gabD, CDES_04295, gabD2.
  4-Methylcatechol <=> 3-Methyl-cis,cis-hexadienedioate. 4-Methylcatechol + Oxygen <=> 3-Methyl-cis,cis-hexadienedioate (R05299, EC 1.13.11.1). Catalysed by catechol 1,2-dioxygenase: catA.
  3-Methyl-cis,cis-hexadienedioate <=> 3-Methylmuconolactone (R09229, EC 5.5.1.1). Catalysed by muconate cycloisomerase: catB.
  Oxaloacetate <=> Phosphoenolpyruvate. GTP + Oxaloacetate <=> GDP + Phosphoenolpyruvate + CO2 (R00431, EC 4.1.1.32). Catalysed by phosphoenolpyruvate carboxykinase (GTP): pckG (CDES_12870).
  Oxaloacetate <=> Phosphoenolpyruvate. ITP + Oxaloacetate <=> IDP + Phosphoenolpyruvate + CO2 (R00726, EC 4.1.1.32). Catalysed by phosphoenolpyruvate carboxykinase (GTP): pckG.
  L-Glutamate <=> L-Glutamine. 2 L-Glutamate + NADP+ <=> L-Glutamine + 2-Oxoglutarate + NADPH + H+ (R00114, EC 1.4.1.13). Catalysed by glutamate synthase (NADPH) large chain: gltB; glutamate synthase (NADPH) small chain: gltD.
  2-Oxoglutarate <=> Succinyl-CoA. 2-Oxoglutarate + CoA + NAD+ <=> Succinyl-CoA + CO2 + NADH + H+ (R08549, EC 1.2.1.105). Catalysed by dihydrolipoyl dehydrogenase: lpd; multifunctional 2-oxoglutarate metabolism enzyme: odhA (CDES_05460).
  4-Aminobutanoate <=> Succinate semialdehyde. 4-Aminobutanoate + 2-Oxoglutarate <=> Succinate semialdehyde + L-Glutamate (R01648, EC 2.6.1.19). Catalysed by 4-aminobutyrate aminotransferase / (S)-3-amino-2-methylpropionate transaminase / 5-aminovalerate transaminase: gabT.
  L-Glutamate <=> L-Glutamyl-tRNA(Glu). tRNA(Glu) + L-Glutamate + ATP <=> L-Glutamyl-tRNA(Glu) + Diphosphate + AMP (R05578, EC 6.1.1.17). Catalysed by glutamyl-tRNA synthetase: gluQ (CDES_01295), gltX (CDES_06240).
  L-Glutamyl-tRNA(Glu) <=> (S)-4-Amino-5-oxopentanoate. L-Glutamyl-tRNA(Glu) + NADPH + H+ <=> (S)-4-Amino-5-oxopentanoate + tRNA(Glu) + NADP+ (R04109, EC 1.2.1.70). Catalysed by glutamyl-tRNA reductase: hemA (CDES_02290).
  (S)-4-Amino-5-oxopentanoate <=> 5-Aminolevulinate. 5-Aminolevulinate <=> (S)-4-Amino-5-oxopentanoate (R02272, EC 5.4.3.8). Catalysed by glutamate-1-semialdehyde 2,1-aminomutase: hemL (CDES_02390).
  5-Aminolevulinate <=> Porphobilinogen. 2 5-Aminolevulinate <=> Porphobilinogen + 2 H2O (R00036, EC 4.2.1.24). Catalysed by porphobilinogen synthase: hemB (CDES_02360).
